Biosynthesis of cofactors - Halotalea alkalilenta (part 1 of 2)
KEGG pathway haa01240
Organism: Halotalea alkalilenta (Prokaryotes > Bacteria > other Gammaproteobacteria > Halotalea)
The steps and any description are KEGG's general ones. This genome's genes are matched to them by orthology.
Only part of this genome's gene assignments is listed here.
Class: Pathway map

[Heme biosynthesis, plants and bacteria, glutamate => heme (module M00121, complete in this genome)]
Step 1: L-Glutamate => L-Glutamyl-tRNA(Glu). tRNA(Glu) + L-Glutamate + ATP <=> L-Glutamyl-tRNA(Glu) + Diphosphate + AMP (R05578, EC 6.1.1.17). Catalysed by glutamyl-tRNA synthetase: A5892_14325.
Step 2: L-Glutamyl-tRNA(Glu) => (S)-4-Amino-5-oxopentanoate. L-Glutamyl-tRNA(Glu) + NADPH + H+ <=> (S)-4-Amino-5-oxopentanoate + tRNA(Glu) + NADP+ (R04109, EC 1.2.1.70). Catalysed by glutamyl-tRNA reductase: A5892_08345.
Step 3: (S)-4-Amino-5-oxopentanoate => 5-Aminolevulinate. 5-Aminolevulinate <=> (S)-4-Amino-5-oxopentanoate (R02272, EC 5.4.3.8). Catalysed by glutamate-1-semialdehyde 2,1-aminomutase: A5892_02195.
Step 4: 5-Aminolevulinate => Porphobilinogen. 2 5-Aminolevulinate <=> Porphobilinogen + 2 H2O (R00036, EC 4.2.1.24). Catalysed by porphobilinogen synthase: A5892_16510.
Step 5: Porphobilinogen => Hydroxymethylbilane. 4 Porphobilinogen + H2O <=> Hydroxymethylbilane + 4 Ammonia (R00084, EC 2.5.1.61). Catalysed by hydroxymethylbilane synthase: A5892_04275.
Step 6: Hydroxymethylbilane => Uroporphyrinogen III. Hydroxymethylbilane <=> Uroporphyrinogen III + H2O (R03165, EC 4.2.1.75). Catalysed by uroporphyrinogen-III synthase: A5892_04280.
Step 7: Uroporphyrinogen III => Coproporphyrinogen III. Uroporphyrinogen III <=> Coproporphyrinogen III + 4 CO2 (R03197, EC 4.1.1.37). Catalysed by uroporphyrinogen decarboxylase: hemE (A5892_03690).
Step 8: Coproporphyrinogen III => Protoporphyrinogen IX. Coproporphyrinogen III + Oxygen <=> Protoporphyrinogen IX + 2 CO2 + 2 H2O (R03220, EC 1.3.3.3). Catalysed by coproporphyrinogen III oxidase: A5892_17400. Alternatively: Coproporphyrinogen III + 2 S-Adenosyl-L-methionine <=> Protoporphyrinogen IX + 2 CO2 + 2 L-Methionine + 2 5'-Deoxyadenosine (R06895, EC 1.3.98.3). Catalysed by oxygen-independent coproporphyrinogen III oxidase: A5892_14350.
Step 9: Protoporphyrinogen IX => Protoporphyrin. Protoporphyrinogen IX + 3 Quinone <=> Protoporphyrin + 3 Hydroquinone (R09489, EC 1.3.5.3). Catalysed by menaquinone-dependent protoporphyrinogen oxidase: A5892_01895.
Step 10: Protoporphyrin => Heme. Protoporphyrin + Fe2+ <=> Heme + 2 H+ (R00310, EC 4.98.1.1). Catalysed by protoporphyrin/coproporphyrin ferrochelatase: hemH (A5892_14730).

[Riboflavin biosynthesis, plants and bacteria, GTP => riboflavin/FMN/FAD (module M00125, complete in this genome)]
Step 1: GTP => 2,5-Diamino-6-(5-phospho-D-ribosylamino)pyrimidin-4(3H)-one. GTP + 4 H2O <=> Formate + 2,5-Diamino-6-(5-phospho-D-ribosylamino)pyrimidin-4(3H)-one + 2 Orthophosphate (R00425, EC 3.5.4.25). Catalysed by 3,4-dihydroxy 2-butanone 4-phosphate synthase / GTP cyclohydrolase II: A5892_16805.
Step 2: 2,5-Diamino-6-(5-phospho-D-ribosylamino)pyrimidin-4(3H)-one => 5-Amino-6-(5'-phosphoribosylamino)uracil. 2,5-Diamino-6-(5-phospho-D-ribosylamino)pyrimidin-4(3H)-one + H2O <=> 5-Amino-6-(5'-phosphoribosylamino)uracil + Ammonia (R03459, EC 3.5.4.26). Catalysed by diaminohydroxyphosphoribosylaminopyrimidine deaminase / 5-amino-6-(5-phosphoribosylamino)uracil reductase: A5892_16810.
Step 3: 5-Amino-6-(5'-phosphoribosylamino)uracil => 5-Amino-6-(5'-phospho-D-ribitylamino)uracil. 5-Amino-6-(5'-phospho-D-ribitylamino)uracil + NADP+ <=> 5-Amino-6-(5'-phosphoribosylamino)uracil + NADPH + H+ (R03458, EC 1.1.1.193). Catalysed by diaminohydroxyphosphoribosylaminopyrimidine deaminase / 5-amino-6-(5-phosphoribosylamino)uracil reductase: A5892_16810.
Step 4: 5-Amino-6-(5'-phospho-D-ribitylamino)uracil => 5-Amino-6-(1-D-ribitylamino)uracil. 5-Amino-6-(5'-phospho-D-ribitylamino)uracil + H2O <=> 5-Amino-6-(1-D-ribitylamino)uracil + Orthophosphate (R07280, EC 3.1.3.104). Catalysed by FMN hydrolase / 5-amino-6-(5-phospho-D-ribitylamino)uracil phosphatase: A5892_04155.
Step 5: New starting compound: D-Ribulose 5-phosphate => L-3,4-Dihydroxybutan-2-one 4-phosphate. D-Ribulose 5-phosphate <=> L-3,4-Dihydroxybutan-2-one 4-phosphate + Formate (R07281, EC 4.1.99.12). Catalysed by 3,4-dihydroxy 2-butanone 4-phosphate synthase / GTP cyclohydrolase II: A5892_16805.
Step 6: 5-Amino-6-(1-D-ribitylamino)uracil + L-3,4-Dihydroxybutan-2-one 4-phosphate => 6,7-Dimethyl-8-(D-ribityl)lumazine. 5-Amino-6-(1-D-ribitylamino)uracil + L-3,4-Dihydroxybutan-2-one 4-phosphate <=> 6,7-Dimethyl-8-(D-ribityl)lumazine + 2 H2O + Orthophosphate (R04457, EC 2.5.1.78). Catalysed by 6,7-dimethyl-8-ribityllumazine synthase: A5892_16800, A5892_17835.
Step 7: 6,7-Dimethyl-8-(D-ribityl)lumazine => Riboflavin. 2 6,7-Dimethyl-8-(D-ribityl)lumazine <=> Riboflavin + 5-Amino-6-(1-D-ribitylamino)uracil (R00066, EC 2.5.1.9). Catalysed by riboflavin synthase: A5892_09370.
Step 8: Riboflavin => FMN. ATP + Riboflavin <=> ADP + FMN (R00549, EC 2.7.1.26). Catalysed by riboflavin kinase / FMN adenylyltransferase: A5892_19155.
Step 9: FMN => FAD. ATP + FMN <=> Diphosphate + FAD (R00161, EC 2.7.7.2). Catalysed by riboflavin kinase / FMN adenylyltransferase: A5892_19155.

[Ubiquinone biosynthesis, prokaryotes, chorismate (+ polyprenyl-PP) => ubiquinol (module M00117, complete in this genome)]
Step 1: Chorismate <=> 4-Hydroxybenzoate. 4-Hydroxybenzoate + Pyruvate <=> Chorismate (R01302, EC 4.1.3.40). Catalysed by chorismate lyase: A5892_16270.
Step 2: 4-Hydroxybenzoate + all-trans-Polyprenyl diphosphate => 4-Hydroxy-3-polyprenylbenzoate. all-trans-Polyprenyl diphosphate + 4-Hydroxybenzoate <=> 4-Hydroxy-3-polyprenylbenzoate + Diphosphate (R05000, EC 2.5.1.39). Catalysed by 4-hydroxybenzoate polyprenyltransferase: ubiA (A5892_02020).
Step 3: 4-Hydroxy-3-polyprenylbenzoate => 2-Polyprenylphenol. 2-Polyprenylphenol + CO2 <=> 4-Hydroxy-3-polyprenylbenzoate (R04985, EC 4.1.1.98). Catalysed by 4-hydroxy-3-polyprenylbenzoate decarboxylase: A5892_05285; flavin prenyltransferase: A5892_09570.
Step 4: 2-Polyprenylphenol => 2-Polyprenyl-6-hydroxyphenol. 2-Polyprenylphenol + NADPH + H+ + Oxygen <=> 2-Polyprenyl-6-hydroxyphenol + NADP+ + H2O (R08768, EC 1.14.13.240). Catalysed by 2-polyprenylphenol 6-hydroxylase: A5892_03415.
Step 5: 2-Polyprenyl-6-hydroxyphenol => 2-Polyprenyl-6-methoxyphenol. 2-Polyprenyl-6-hydroxyphenol + S-Adenosyl-L-methionine <=> 2-Polyprenyl-6-methoxyphenol + S-Adenosyl-L-homocysteine (R08769, EC 2.1.1.222). Catalysed by 2-polyprenyl-6-hydroxyphenyl methylase / 3-demethylubiquinone-9 3-methyltransferase: A5892_12720.
Step 6: 2-Polyprenyl-6-methoxyphenol => 2-Methoxy-6-all-trans-polyprenyl-1,4-benzoquinol. Reaction R12658.
Step 7: 2-Methoxy-6-all-trans-polyprenyl-1,4-benzoquinol => 5-Methoxy-2-methyl-3-(all-trans-polyprenyl)benzene-1,4-diol. S-Adenosyl-L-methionine + 2-Methoxy-6-all-trans-polyprenyl-1,4-benzoquinol <=> S-Adenosyl-L-homocysteine + 5-Methoxy-2-methyl-3-(all-trans-polyprenyl)benzene-1,4-diol (R09737, EC 2.1.1.201). Catalysed by demethylmenaquinone methyltransferase / 2-methoxy-6-polyprenyl-1,4-benzoquinol methylase: ubiE (A5892_05410).
Step 8: 5-Methoxy-2-methyl-3-(all-trans-polyprenyl)benzene-1,4-diol => 3-Demethylubiquinol. 5-Methoxy-2-methyl-3-(all-trans-polyprenyl)benzene-1,4-diol + Reduced acceptor + Oxygen <=> 3-Demethylubiquinol + Acceptor + H2O (R12067, EC 1.14.99.60). Catalysed by 3-demethoxyubiquinol 3-hydroxylase: A5892_14655.
Step 9: 3-Demethylubiquinol => Ubiquinol. S-Adenosyl-L-methionine + 3-Demethylubiquinol <=> S-Adenosyl-L-homocysteine + Ubiquinol (R12657, EC 2.1.1.64). Catalysed by 2-polyprenyl-6-hydroxyphenyl methylase / 3-demethylubiquinone-9 3-methyltransferase: A5892_12720.

[Pyrimidine ribonucleotide biosynthesis, UMP => UDP/UTP,CDP/CTP (module M00052, complete in this genome)]
Step 1: UMP <=> UDP. ATP + UMP <=> ADP + UDP (R00158, EC 2.7.4.22). Catalysed by uridylate kinase: A5892_05205.
Step 2: UDP <=> UTP. ATP + UDP <=> ADP + UTP (R00156, EC 2.7.4.6). Catalysed by nucleoside-diphosphate kinase: A5892_17340.
Step 3: UTP => CTP. ATP + UTP + Ammonia <=> ADP + Orthophosphate + CTP (R00571, EC 6.3.4.2). Catalysed by CTP synthase: pyrG (A5892_06435), A5892_16465. Alternatively: ATP + UTP + L-Glutamine + H2O <=> ADP + Orthophosphate + CTP + L-Glutamate (R00573, EC 6.3.4.2). Catalysed by CTP synthase: pyrG, A5892_16465.
Step 4: CTP <=> CDP. ATP + CDP <=> ADP + CTP (R00570, EC 2.7.4.6). Catalysed by nucleoside-diphosphate kinase: A5892_17340.

[Coenzyme A biosynthesis, pantothenate => CoA (module M00120, complete in this genome)]
Step 1: Pantothenate => D-4'-Phosphopantothenate. ATP + Pantothenate <=> ADP + D-4'-Phosphopantothenate (R03018, EC 2.7.1.33). Catalysed by type I pantothenate kinase: A5892_13950.
Step 2: D-4'-Phosphopantothenate => (R)-4'-Phosphopantothenoyl-L-cysteine. CTP + D-4'-Phosphopantothenate + L-Cysteine <=> CMP + Diphosphate + (R)-4'-Phosphopantothenoyl-L-cysteine (R04231, EC 6.3.2.5). Catalysed by phosphopantothenoylcysteine decarboxylase / phosphopantothenate---cysteine ligase: A5892_18710.
Step 3: (R)-4'-Phosphopantothenoyl-L-cysteine => Pantetheine 4'-phosphate. (R)-4'-Phosphopantothenoyl-L-cysteine <=> Pantetheine 4'-phosphate + CO2 (R03269, EC 4.1.1.36). Catalysed by phosphopantothenoylcysteine decarboxylase / phosphopantothenate---cysteine ligase: A5892_18710.
Step 4: Pantetheine 4'-phosphate => Dephospho-CoA. ATP + Pantetheine 4'-phosphate <=> Diphosphate + Dephospho-CoA (R03035, EC 2.7.7.3). Catalysed by pantetheine-phosphate adenylyltransferase: A5892_18265.
Step 5: Dephospho-CoA => CoA. ATP + Dephospho-CoA <=> ADP + CoA (R00130, EC 2.7.1.24). Catalysed by dephospho-CoA kinase: A5892_08815.

[Biotin biosynthesis, pimeloyl-ACP/CoA => biotin (module M00123, complete in this genome)]
Step 1: Pimeloyl-[acyl-carrier protein] => 8-Amino-7-oxononanoate. Pimeloyl-[acyl-carrier protein] + L-Alanine <=> 8-Amino-7-oxononanoate + Acyl-carrier protein + CO2 (R10124, EC 2.3.1.47). Catalysed by 8-amino-7-oxononanoate synthase: A5892_09995.
Step 2: New starting compound: Pimeloyl-CoA => 8-Amino-7-oxononanoate. Pimeloyl-CoA + L-Alanine <=> 8-Amino-7-oxononanoate + CoA + CO2 (R03210, EC 2.3.1.47). Catalysed by 8-amino-7-oxononanoate synthase: A5892_09995.
Step 3: 8-Amino-7-oxononanoate => 7,8-Diaminononanoate. S-Adenosyl-L-methionine + 8-Amino-7-oxononanoate <=> S-Adenosyl-4-methylthio-2-oxobutanoate + 7,8-Diaminononanoate (R03231, EC 2.6.1.62). Catalysed by adenosylmethionine---8-amino-7-oxononanoate aminotransferase: A5892_09975.
Step 4: 7,8-Diaminononanoate => Dethiobiotin. ATP + 7,8-Diaminononanoate + CO2 <=> ADP + Orthophosphate + Dethiobiotin (R03182, EC 6.3.3.3). Catalysed by dethiobiotin synthetase: A5892_09980.
Step 5: Dethiobiotin => Biotin. Dethiobiotin + Sulfur donor + 2 S-Adenosyl-L-methionine + 2 e- + 2 H+ <=> Biotin + 2 L-Methionine + 2 5'-Deoxyadenosine (R01078, EC 2.8.1.6). Catalysed by biotin synthase: A5892_10000.

[Molybdenum cofactor biosynthesis, GTP => molybdenum cofactor (module M00880, complete in this genome)]
Step 1: GTP => (8S)-3',8-Cyclo-7,8-dihydroguanosine 5'-triphosphate. GTP + S-Adenosyl-L-methionine + Reduced acceptor <=> (8S)-3',8-Cyclo-7,8-dihydroguanosine 5'-triphosphate + 5'-Deoxyadenosine + L-Methionine + Acceptor (R09394, EC 4.1.99.22). Catalysed by GTP 3',8-cyclase: A5892_09420.
Step 2: (8S)-3',8-Cyclo-7,8-dihydroguanosine 5'-triphosphate => Precursor Z. (8S)-3',8-Cyclo-7,8-dihydroguanosine 5'-triphosphate + H2O <=> Precursor Z + Diphosphate (R11372, EC 4.6.1.17). Catalysed by cyclic pyranopterin monophosphate synthase: A5892_09410.
Step 3: Precursor Z => Molybdopterin. Precursor Z + 2 Thiocarboxy-[sulfur-carrier protein] <=> Molybdopterin + 2 Sulfur-carrier protein (R09395, EC 2.8.1.12). Catalysed by molybdopterin synthase catalytic subunit: A5892_09415.
Step 4: Molybdopterin => Adenylated molybdopterin. ATP + Molybdopterin <=> Diphosphate + Adenylated molybdopterin (R09726, EC 2.7.7.75). Catalysed by molybdopterin adenylyltransferase: A5892_12180.
Step 5: Adenylated molybdopterin => Molybdoenzyme molybdenum cofactor. Adenylated molybdopterin + Molybdate <=> Molybdoenzyme molybdenum cofactor + AMP + H2O (R09735, EC 2.10.1.1). Catalysed by molybdopterin molybdotransferase: A5892_09405, A5892_12185.

[Adenine ribonucleotide biosynthesis, IMP => ADP,ATP (module M00049, complete in this genome)]
Step 1: IMP => N6-(1,2-Dicarboxyethyl)-AMP. GTP + IMP + L-Aspartate <=> GDP + Orthophosphate + N6-(1,2-Dicarboxyethyl)-AMP (R01135, EC 6.3.4.4). Catalysed by adenylosuccinate synthase: A5892_07990.
Step 2: N6-(1,2-Dicarboxyethyl)-AMP => AMP. N6-(1,2-Dicarboxyethyl)-AMP <=> Fumarate + AMP (R01083, EC 4.3.2.2). Catalysed by adenylosuccinate lyase: A5892_15425.
Step 3: AMP => ADP. ATP + AMP <=> 2 ADP (R00127, EC 2.7.4.3). Catalysed by adenylate kinase: A5892_16055.
Step 4: ADP => ATP. ATP + NDP <=> ADP + Nucleoside triphosphate (R00331, EC 2.7.4.6). Catalysed by nucleoside-diphosphate kinase: A5892_17340.

[Glutathione biosynthesis, glutamate => glutathione (module M00118, complete in this genome)]
Step 1: L-Glutamate => gamma-L-Glutamyl-L-cysteine. ATP + L-Glutamate + L-Cysteine <=> ADP + Orthophosphate + gamma-L-Glutamyl-L-cysteine (R00894, EC 6.3.2.2). Catalysed by glutamate---cysteine ligase: A5892_16680.
Step 2: gamma-L-Glutamyl-L-cysteine => Glutathione. ATP + gamma-L-Glutamyl-L-cysteine + Glycine <=> ADP + Orthophosphate + Glutathione (R00497, EC 6.3.2.3). Catalysed by glutathione synthase: A5892_03515.

[Cobalamin biosynthesis, aerobic, uroporphyrinogen III => precorrin 2 => cobyrinate a,c-diamide (module M00925, partly present)]
Step 1: Uroporphyrinogen III => Precorrin 2. 2 S-Adenosyl-L-methionine + Uroporphyrinogen III <=> 2 S-Adenosyl-L-homocysteine + Precorrin 2 (R03194, EC 2.1.1.107). Catalysed by uroporphyrin-III C-methyltransferase: A5892_10370; uroporphyrin-III C-methyltransferase: A5892_04285.
Step 2: Precorrin 2 => Precorrin 3A. S-Adenosyl-L-methionine + Precorrin 2 <=> S-Adenosyl-L-homocysteine + Precorrin 3A + H+ (R03948, EC 2.1.1.130). Catalysed by precorrin-2/cobalt-factor-2 C20-methyltransferase: A5892_05030.
Step 3: Precorrin 3A => Precorrin 3B. Precorrin 3A + Oxygen + NADH + H+ <=> Precorrin 3B + NAD+ + H2O (R05217, EC 1.14.13.83). Catalysed by precorrin-3B synthase: A5892_05020.
Step 4: Precorrin 3B => Precorrin 4. S-Adenosyl-L-methionine + Precorrin 3B <=> S-Adenosyl-L-homocysteine + Precorrin 4 (R05180, EC 2.1.1.131). Catalysed by precorrin-3B C17-methyltransferase / cobalt-factor III methyltransferase: A5892_05035.
Step 5: Precorrin 4 => Precorrin 5. S-Adenosyl-L-methionine + Precorrin 4 <=> S-Adenosyl-L-homocysteine + Precorrin 5 (R05181, EC 2.1.1.133). Catalysed by precorrin-4/cobalt-precorrin-4 C11-methyltransferase: A5892_05055.
Step 6: Precorrin 5 => Precorrin 6X. Precorrin 6X + Acetate + S-Adenosyl-L-homocysteine <=> Precorrin 5 + S-Adenosyl-L-methionine + H2O (R05219, EC 2.1.1.152). Catalysed by precorrin-6A synthase: A5892_07930.
Step 7: Precorrin 6X => Precorrin 6Y. Precorrin 6Y + NADP+ <=> Precorrin 6X + NADPH + H+ (R05150, EC 1.3.1.54). Catalysed by precorrin-6A/cobalt-precorrin-6A reductase: A5892_05045.
Step 8: Precorrin 6Y => Precorrin 8X. 2 S-Adenosyl-L-methionine + Precorrin 6Y <=> 2 S-Adenosyl-L-homocysteine + Precorrin 8X + CO2 (R05149, EC 2.1.1.132). Catalysed by precorrin-6B C5,15-methyltransferase / cobalt-precorrin-6B C5,C15-methyltransferase: A5892_05050.
Step 9: Precorrin 8X <=> Hydrogenobyrinate (R05177, EC 5.4.99.61). Catalysed by precorrin-8X/cobalt-precorrin-8 methylmutase: cobH (A5892_05025).
Step 10: Hydrogenobyrinate => Hydrogenobyrinate a,c diamide. Hydrogenobyrinate + 2 L-Glutamine + 2 ATP + 2 H2O <=> Hydrogenobyrinate a,c diamide + 2 Orthophosphate + 2 L-Glutamate + 2 ADP (R05224, EC 6.3.5.9). Catalysed by cobyrinic acid a,c-diamide synthase: A5892_11665.
Step 11: Hydrogenobyrinate a,c diamide => Cob(II)yrinate a,c diamide. Hydrogenobyrinate a,c diamide + Cobalt ion + ATP + H2O <=> Cob(II)yrinate a,c diamide + Orthophosphate + ADP + H+ (R05227, EC 6.6.1.2). Catalysed by cobaltochelatase CobN: A5892_11645.

[Cobalamin biosynthesis, anaerobic, uroporphyrinogen III => sirohydrochlorin => cobyrinate a,c-diamide (module M00924, partly present)]
Step 1: Uroporphyrinogen III => Precorrin 2. Reaction R03194 (A5892_10370, A5892_04285), as in step 1 of module M00925.
Step 2: Precorrin 2 => Sirohydrochlorin. Reaction R03947.
Step 3: Sirohydrochlorin => Cobalt-sirohydrochlorin. Sirohydrochlorin + Cobalt ion <=> Cobalt-sirohydrochlorin + 2 H+ (R05807, EC 4.99.1.3). Catalysed by sirohydrochlorin cobaltochelatase: A5892_19300.
Step 4: Cobalt-sirohydrochlorin => Cobalt-factor III. Cobalt-sirohydrochlorin + S-Adenosyl-L-methionine <=> Cobalt-factor III + S-Adenosyl-L-homocysteine (R05808, EC 2.1.1.151). Catalysed by precorrin-2/cobalt-factor-2 C20-methyltransferase: A5892_05030.
Step 5: Cobalt-factor III => Cobalt-precorrin 4. S-Adenosyl-L-methionine + Cobalt-factor III + Reduced acceptor <=> S-Adenosyl-L-homocysteine + Cobalt-precorrin 4 + Acceptor (R11580, EC 2.1.1.272). Catalysed by precorrin-3B C17-methyltransferase / cobalt-factor III methyltransferase: A5892_05035.
Step 6: Cobalt-precorrin 4 => Cobalt-precorrin 5A. Cobalt-precorrin 4 + S-Adenosyl-L-methionine <=> Cobalt-precorrin 5A + S-Adenosyl-L-homocysteine (R05810, EC 2.1.1.271). Catalysed by precorrin-4/cobalt-precorrin-4 C11-methyltransferase: A5892_05055.
Step 7: Cobalt-precorrin 5A => Cobalt-precorrin 5B. Cobalt-precorrin 5A + H2O <=> Cobalt-precorrin 5B + Acetaldehyde (R07772, EC 3.7.1.12). Catalysed by cobalt-precorrin 5A hydrolase: A5892_11660.
Step 8: Cobalt-precorrin 5B => Cobalt-precorrin 6. Reaction R07773.
Step 9: Cobalt-precorrin 6 => Cobalt-dihydro-precorrin 6. Cobalt-precorrin 6 + NADH + H+ <=> Cobalt-dihydro-precorrin 6 + NAD+ (R05812, EC 1.3.1.106). Catalysed by precorrin-6A/cobalt-precorrin-6A reductase: A5892_05045.
Step 10: Cobalt-dihydro-precorrin 6 => Cobalt-precorrin 7. Cobalt-dihydro-precorrin 6 + S-Adenosyl-L-methionine <=> Cobalt-precorrin 7 + S-Adenosyl-L-homocysteine + CO2 (R07774, EC 2.1.1.196). Catalysed by precorrin-6B C5,15-methyltransferase / cobalt-precorrin-6B C5,C15-methyltransferase: A5892_05050.
Step 11: Cobalt-precorrin 7 => Cobalt-precorrin 8. Cobalt-precorrin 7 + S-Adenosyl-L-methionine <=> Cobalt-precorrin 8 + S-Adenosyl-L-homocysteine (R07775, EC 2.1.1.289). Catalysed by precorrin-6B C5,15-methyltransferase / cobalt-precorrin-6B C5,C15-methyltransferase: A5892_05050.
Step 12: Cobalt-precorrin 8 <=> Cobyrinate (R05814, EC 5.4.99.60). Catalysed by precorrin-8X/cobalt-precorrin-8 methylmutase: cobH.
Step 13: Cobyrinate => Cob(II)yrinate a,c diamide. Cobyrinate + 2 L-Glutamine + 2 ATP + 2 H2O <=> Cob(II)yrinate a,c diamide + 2 L-Glutamate + 2 ADP + 2 Orthophosphate (R05815, EC 6.3.5.11). Catalysed by cobyrinic acid a,c-diamide synthase: A5892_11665.

[Cobalamin biosynthesis, cobyrinate a,c-diamide => cobalamin (module M00122, partly present)]
Step 1: Cob(II)yrinate a,c diamide => Adenosyl cobyrinate a,c diamide. 2 ATP + 2 Cob(II)yrinate a,c diamide + [Reduced NADPH---hemoprotein reductase] <=> 2 Triphosphate + 2 Adenosyl cobyrinate a,c diamide + [Oxidized NADPH---hemoprotein reductase] (R12184, EC 2.5.1.17). Catalysed by cob(I)alamin adenosyltransferase: A5892_10350, A5892_11670.
Step 2: Adenosyl cobyrinate a,c diamide => Adenosyl cobyrinate hexaamide. Adenosyl cobyrinate a,c diamide + 4 L-Glutamine + 4 ATP + 4 H2O <=> Adenosyl cobyrinate hexaamide + 4 L-Glutamate + 4 Orthophosphate + 4 ADP (R05225, EC 6.3.5.10). Catalysed by adenosylcobyric acid synthase: A5892_11635.
Step 3: Adenosyl cobyrinate hexaamide => Adenosyl cobinamide. ATP + Adenosyl cobyrinate hexaamide + (R)-1-Aminopropan-2-ol <=> ADP + Orthophosphate + Adenosyl cobinamide (R07302, EC 6.3.1.10). Catalysed by adenosylcobinamide-phosphate synthase: A5892_11700.
Step 4: Adenosyl cobinamide => Adenosyl cobinamide phosphate. Adenosyl cobinamide + ATP <=> Adenosyl cobinamide phosphate + ADP (R05221, EC 2.7.1.156). Catalysed by adenosylcobinamide kinase / adenosylcobinamide-phosphate guanylyltransferase: A5892_11690. Alternatively: Adenosyl cobinamide + GTP <=> Adenosyl cobinamide phosphate + GDP (R06558, EC 2.7.1.156). Catalysed by adenosylcobinamide kinase / adenosylcobinamide-phosphate guanylyltransferase: A5892_11690.
  Alternative to steps 3-4: Adenosyl cobyrinate hexaamide => Adenosyl cobinamide phosphate. Adenosyl cobyrinate hexaamide + D-1-Aminopropan-2-ol O-phosphate + ATP <=> Adenosyl cobinamide phosphate + ADP + Orthophosphate (R06529, EC 6.3.1.10). Catalysed by adenosylcobinamide-phosphate synthase: A5892_11700.
Step 5: Adenosyl cobinamide phosphate => Adenosine-GDP-cobinamide. Adenosyl cobinamide phosphate + GTP <=> Adenosine-GDP-cobinamide + Diphosphate (R05222, EC 2.7.7.62). Catalysed by adenosylcobinamide kinase / adenosylcobinamide-phosphate guanylyltransferase: A5892_11690.
Step 6: New starting compound: Dimethylbenzimidazole => N1-(5-Phospho-alpha-D-ribosyl)-5,6-dimethylbenzimidazole. Nicotinate D-ribonucleotide + Dimethylbenzimidazole <=> Nicotinate + N1-(5-Phospho-alpha-D-ribosyl)-5,6-dimethylbenzimidazole + H+ (R04148, EC 2.4.2.21). Catalysed by nicotinate-nucleotide--dimethylbenzimidazole phosphoribosyltransferase: A5892_11680.
Step 7: N1-(5-Phospho-alpha-D-ribosyl)-5,6-dimethylbenzimidazole => alpha-Ribazole. Reaction R04594.
Step 8: Adenosine-GDP-cobinamide + alpha-Ribazole => Cobamide coenzyme. Cobamide coenzyme + GMP <=> Adenosine-GDP-cobinamide + alpha-Ribazole (R05223, EC 2.7.8.26). Catalysed by adenosylcobinamide-GDP ribazoletransferase: A5892_11685.

[Pimeloyl-ACP biosynthesis, BioC-BioH pathway, malonyl-ACP => pimeloyl-ACP (module M00572, partly present)]
Step 1: Malonyl-[acyl-carrier protein] => Malonyl-[acp] methyl ester. S-Adenosyl-L-methionine + Malonyl-[acyl-carrier protein] <=> S-Adenosyl-L-homocysteine + Malonyl-[acp] methyl ester (R09543, EC 2.1.1.197). Catalysed by malonyl-CoA O-methyltransferase: A5892_09985.
Step 2: Malonyl-[acp] methyl ester => 3-Ketoglutaryl-[acp] methyl ester. Malonyl-[acp] methyl ester + Malonyl-[acyl-carrier protein] <=> 3-Ketoglutaryl-[acp] methyl ester + CO2 + Acyl-carrier protein (R10115, EC 2.3.1.179, 2.3.1.41). Catalysed by 3-oxoacyl-[acyl-carrier-protein] synthase I: A5892_05830, A5892_19315; 3-oxoacyl-[acyl-carrier-protein] synthase II: A5892_05815, A5892_11195.
Step 3: 3-Ketoglutaryl-[acp] methyl ester => 3-Hydroxyglutaryl-[acp] methyl ester. 3-Ketoglutaryl-[acp] methyl ester + NADPH + H+ <=> 3-Hydroxyglutaryl-[acp] methyl ester + NADP+ (R10116, EC 1.1.1.100). Catalysed by 3-oxoacyl-[acyl-carrier protein] reductase: A5892_02665, fabG (A5892_05820), A5892_09020, fabG (A5892_11185), A5892_16505, A5892_16620.
